One subsystem of gapfilled_cpd15352_c0 (C-CoMP-STC/GEM-mit1002), a genome-scale metabolic model of an organism or community that the file does not name: 23 reactions and 19 genes.
The model file names no subsystems; reactions are grouped by the subsystem or pathway that their identifiers have in BiGG, VMH, KEGG or MetaCyc, so a group may be only a fragment of its pathway.

- NAD + 2-methyl-3-hydroxy-butyryl-CoA <-> NADH + H+ + 2-Methylacetoacetyl-CoA in the cytosol. (2S,3S)-3-hydroxy-2-methylbutanoyl-CoA:NAD+ oxidoreductase (EC 1.1.1.178, 1.1.1.35), encoded by 1681 or 1248 or 555.
- Acetyl-CoA + Propionyl-CoA <-> CoA + 2-Methylacetoacetyl-CoA in the cytosol. acetyl-CoA:propanoyl-CoA 2-C-acetyltransferase (EC 2.3.1.16, 2.3.1.9), encoded by 1682 or 554 or 1247.
- Dihydrolipoamide + Isobutyryl-CoA <-> CoA + S-(2-Methylpropionyl)-dihydrolipoamide in the cytosol. 2-methylpropanoyl-CoA:enzyme N6-(dihydrolipoyl)lysine S-(2-methylpropanoyl)transferase (EC 2.3.1.168), encoded by 1935.
- Lipoamide + 2-Methyl-1-hydroxypropyl-TPP <-> TPP + S-(2-Methylpropionyl)-dihydrolipoamide in the cytosol. rxn07431 (EC 1.2.4.4), encoded by 1934 and 1933.
- TPP + H+ + 3MOP -> CO2 + 2-Methyl-1-hydroxybutyl-TPP in the cytosol. rxn07434 (EC 1.2.4.4), encoded by 1934 and 1933.
- Lipoamide + 2-Methyl-1-hydroxybutyl-TPP <-> TPP + S-(2-Methylbutanoyl)-dihydrolipoamide-E in the cytosol. rxn07435 (EC 1.2.4.4), encoded by 1934 and 1933.
- Lipoamide + 3-Methyl-1-hydroxybutyl-TPP <-> TPP + S-(3-Methylbutanoyl)-dihydrolipoamide-E in the cytosol. rxn07433 (EC 1.2.4.4), encoded by 1934 and 1933.
- TPP + H+ + 3-Methyl-2-oxobutanoate -> CO2 + 2-Methyl-1-hydroxypropyl-TPP in the cytosol. rxn07430 (EC 1.2.4.4), encoded by 1934 and 1933.
- TPP + H+ + 4MOP -> CO2 + 3-Methyl-1-hydroxybutyl-TPP in the cytosol. rxn07432 (EC 1.2.4.4), encoded by 1934 and 1933.
- Dihydrolipoamide + Isovaleryl-CoA <-> CoA + S-(3-Methylbutanoyl)-dihydrolipoamide-E in the cytosol. 3-methylbutanoyl-CoA:enzyme N6-(dihydrolipoyl)lysine S-(3-methylbutanoyl)transferase (EC 2.3.1.168), encoded by 1935.
- Dihydrolipoamide + 2-Methylbutyryl-CoA <-> CoA + S-(2-Methylbutanoyl)-dihydrolipoamide-E in the cytosol. (S)-2-methylbutanoyl-CoA:enzyme N6-(dihydrolipoyl)lysine S-(2-methylbutanoyl)transferase (EC 2.3.1.168), encoded by 1935.
- HMG-CoA <-> H2O + 3-Methylglutaconyl-CoA in the cytosol. (S)-3-Hydroxy-3-methylglutaryl-CoA hydro-lyase (trans-3-methylglutaconyl-CoA-forming) (EC 4.2.1.18), encoded by 1603.
- 2-Oxoglutarate + L-Isoleucine <-> L-Glutamate + 3MOP in the cytosol. L-Isoleucine:2-oxoglutarate aminotransferase (EC 2.6.1.42), encoded by 359.
- 2-Oxoglutarate + L-Valine <-> L-Glutamate + 3-Methyl-2-oxobutanoate in the cytosol. L-Valine:2-oxoglutarate aminotransferase (EC 2.6.1.42, 2.6.1.6), encoded by 359.
- 2-Oxoglutarate + L-Leucine <-> L-Glutamate + 4MOP in the cytosol. L-Leucine:2-oxoglutarate aminotransferase (EC 2.6.1.42, 2.6.1.6, 2.6.1.67), encoded by 359.
- H2O + NAD + L-Leucine <-> NADH + NH3 + H+ + 4MOP in the cytosol. L-leucine:NAD+ oxidoreductase(deaminating) (EC 1.4.1.9), encoded by 1120.
- H2O + NAD + L-Valine <-> NADH + NH3 + H+ + 3-Methyl-2-oxobutanoate in the cytosol. L-Valine:NAD+ oxidoreductase(deaminating) (EC 1.4.1.-, 1.4.1.23, 1.4.1.9), encoded by 1120.
- H2O + Methacrylyl-CoA <-> (S)-3-Hydroxyisobutyryl-CoA in the cytosol. (S)-3-Hydroxyisobutyryl-CoA hydro-lyase (EC 4.2.1.17), encoded by 1273 or 555 or 2174 or 1681 or 1248 or 2481.
- H2O + (S)-3-Hydroxyisobutyryl-CoA -> CoA + H+ + 3-Hydroxyisobutyrate in the cytosol. (S)-3-Hydroxyisobutyryl-CoA hydrolase (EC 3.1.2.4), encoded by 1900.
- 2-methyl-3-hydroxy-butyryl-CoA <-> H2O + Tiglyl-CoA in the cytosol. (2S,3S)-3-Hydroxy-2-methylbutanoyl-CoA hydro-liase (EC 4.2.1.17), encoded by 1273 or 555 or 2174 or 1681 or 1248 or 2481.
- FADH2 + Dimethylacryloyl-CoA -> FAD + H+ + Isovaleryl-CoA in the cytosol. 3-Methylbutanoyl-CoA:(acceptor) 2,3-oxidoreductase (EC 1.3.8.4, 1.3.99.10, 1.3.99.3), encoded by 1605.
- ATP + H2CO3 + Dimethylacryloyl-CoA -> ADP + Phosphate + H+ + 3-Methylglutaconyl-CoA in the cytosol. 3-Methylcrotonoyl-CoA:carbon-dioxide ligase (ADP-forming) (EC 6.4.1.4), encoded by 1604 or 1602.
- ATP + Propionyl-CoA + H2CO3 -> ADP + Phosphate + H+ + D-methylmalonyl-CoA in the cytosol. Propanoyl-CoA:carbon-dioxide ligase (ADP-forming) (EC 6.4.1.3), no gene assigned.

Subsystem: Valine, leucine and isoleucine degradation